Alanine and Aspartate Metabolism in an organism or community that the file does not name
Subsystem of NL_bin_18_pep (JianfengLiu1/Biohydrogen_GEMs_iMeta), a genome-scale metabolic model of an organism or community that the file does not name. It holds 4 reactions and 5 genes.
The model file names no subsystems; reactions are grouped by the subsystem or pathway that their identifiers have in BiGG, VMH, KEGG or MetaCyc, so a group may be only a fragment of its pathway.

1. Alanine racemase (ALAR), EC 5.1.1.1
   L-Alanine <-> D-Alanine  (cytosol)
   Genes: NL_bin_18_GM000427 or NL_bin_18_GM001103 or NL_bin_18_GM001385

2. L-asparaginase (ASNN), EC 3.5.1.1, 3.5.1.38, 3.5.5.4
   L-Asparagine + H2O -> L-Aspartate + Ammonium  (cytosol)
   Genes: NL_bin_18_GM001251

3. Asparagine synthase (glutamine-hydrolysing) (ASNS1), EC 6.3.5.4
   L-Aspartate + ATP + L-Glutamine + H2O -> AMP + L-Asparagine + L-Glutamate + H+ + Diphosphate  (cytosol)
   Genes: NL_bin_18_GM001251

4. Aspartate transaminase (ASPTA), EC 2.6.1.1
   2-Oxoglutarate + L-Aspartate <-> L-Glutamate + Oxaloacetate  (cytosol)
   Genes: NL_bin_18_GM000337